One subsystem of B_xylanisolvens (behzadk/ParaGEM), a genome-scale metabolic model of an organism or community that the file does not name: 14 reactions and 15 genes.
The model file names no subsystems; reactions are grouped by the subsystem or pathway that their identifiers have in BiGG, VMH, KEGG or MetaCyc, so a group may be only a fragment of its pathway.

1. D-alanine-D-alanine dipeptidase, EC 3.4.13.22
   D-Alanyl-D-alanine + H2O → 2 D-Alanine  (cytosol)
   Genes: EIY85973_1

2. L-alanyl-gamma-glutamate epimerase, EC 5.1.1.20
   L-alanine-D-glutamate ⇌ L-alanine-L-glutamate  (cytosol)
   Genes: EIY84678_1

3. L-alanyl-gamma-L-glutamate peptidase, EC 3.4.13.18
   L-alanine-L-glutamate + H2O → L-Alanine + L-Glutamate  (cytosol)
   Genes: EIY84386_1 or EIY88257_1

4. Murein D,D-endopeptidase (murein5px4p) (periplasm)
   H2O + Two disacharide linked murein units, pentapeptide crosslinked tetrapeptide (A2pm->D-ala) (middle of chain) → Two linked disacharide pentapeptide and tetrapeptide murein units (uncrosslinked, middle of chain)  (periplasm)
   Genes: EIY86212_1

5. Murein D,D-endopeptidase (murein4px4px4p) (periplasm)
   H2O + Three disacharide linked murein units (tetrapeptide crosslinked tetrapeptide (A2pm->D-ala) & tetrapeptide corsslinked tetrapeptide (A2pm->D-ala)) (middle of chain) → Three disacharide linked murein units (tetrapeptide crosslinked tetrapeptide (A2pm->D-ala), one uncrosslinked tetrapaptide) (middle of chain)  (periplasm)
   Genes: EIY86212_1

6. Murein lytic transglycosylase (murein4px4p4p) (periplasm)
   Three disacharide linked murein units (tetrapeptide crosslinked tetrapeptide (A2pm->D-ala), one uncrosslinked tetrapaptide) (middle of chain) → N-Acetyl-D-glucosamine(anhydrous)N-Acetylmuramyl-tetrapeptide + Two disacharide linked murein units, tetrapeptide corsslinked tetrapeptide (A2pm->D-ala) (middle of chain)  (periplasm)
   Genes: EIY87486_1 or EIY88242_1

7. N-Acetyl-D-glucosamine(anhydrous)N-Acetylmuramyl-tetrapeptide amidase (periplasm)
   N-Acetyl-D-glucosamine(anhydrous)N-Acetylmuramyl-tetrapeptide + H2O → L-alanine-D-glutamate-meso-2,6-diaminoheptanedioate-D-alanine + N-Acetyl-D-glucosamine(anhydrous)N-Acetylmuramic acid  (periplasm)
   Genes: EIY84908_1

8. Murein D,D-endopeptidase (murein4px4p) (periplasm)
   H2O + Two disacharide linked murein units, tetrapeptide corsslinked tetrapeptide (A2pm->D-ala) (middle of chain) → Two linked disacharide tetrapeptide murein units (uncrosslinked, middle of chain)  (periplasm)
   Genes: EIY86212_1

9. Murein lytic transglycosylase (murein4p4p) (periplasm)
   Two linked disacharide tetrapeptide murein units (uncrosslinked, middle of chain) → 2 N-Acetyl-D-glucosamine(anhydrous)N-Acetylmuramyl-tetrapeptide  (periplasm)
   Genes: EIY87486_1 or EIY88242_1

10. Murein L,D-endopeptidase (murein3px3p) (periplasm)
   H2O + Two disacharide linked murein units, tripeptide crosslinked tripeptide (A2pm->A2pm) (middle of chain) → Two linked disacharide tripeptide murein units (uncrosslinked, middle of chain)  (periplasm)
   Genes: EIY83858_1 or EIY85402_1 or EIY85710_1 or EIY86869_1 or EIY87454_1 or EIY88238_1 or EIY88460_1

11. Murein lytic transglycosylase (murein3p3p) (periplasm)
   Two linked disacharide tripeptide murein units (uncrosslinked, middle of chain) → 2 N-Acetyl-D-glucosamine(anhydrous)N-Acetylmuramyl-tripeptide  (periplasm)
   Genes: EIY87486_1 or EIY88242_1

12. N-Acetyl-D-glucosamine(anhydrous)N-Acetylmuramyl-tripeptide amidase (periplasm)
   N-Acetyl-D-glucosamine(anhydrous)N-Acetylmuramyl-tripeptide + H2O → L-alanine-D-glutamate-meso-2,6-diaminoheptanedioate + N-Acetyl-D-glucosamine(anhydrous)N-Acetylmuramic acid  (periplasm)
   Genes: EIY84908_1

13. Murein L,D-endopeptidase (murein5px3p) (periplasm)
   H2O + Two disacharide linked murein units, pentapeptide corsslinked tripeptide (A2pm->A2pm) (middle of chain) → Two linked disacharide pentapeptide and tripeptide murein units (uncrosslinked, middle of chain)  (periplasm)
   Genes: EIY83858_1 or EIY85402_1 or EIY85710_1 or EIY86869_1 or EIY87454_1 or EIY88238_1 or EIY88460_1

14. Murein lytic transglycosylase (murein4p3p) (periplasm)
   Two linked disacharide tetrapeptide and tripeptide murein units (uncrosslinked, middle of chain) → N-Acetyl-D-glucosamine(anhydrous)N-Acetylmuramyl-tripeptide + N-Acetyl-D-glucosamine(anhydrous)N-Acetylmuramyl-tetrapeptide  (periplasm)
   Genes: EIY87486_1 or EIY88242_1

Subsystem: Murein Recycling